Amino sugar and nucleotide sugar metabolism in an organism or community that the file does not name
Subsystem of target_model_Cluster07_nrps (kaist-sbml/gem), a genome-scale metabolic model of an organism or community that the file does not name. It holds 8 reactions and 12 genes.

reaction | equation | compartment | EC | gene rule | PMID
R08559: protein-N(pi)-phosphohistidine:N-acetylmuramate 6-phosphotransferase | N-acetylmuramate + Protein N(pi)-phospho-L-histidine <=> a [protein]-L-histidine + N-acetylmuramate 6-phosphate | cytoplasm | - | XNR_RS01520 and XNR_RS11840 | -
R02631: protein-N(pi)-phosphohistidine:D-glucosamine 6-phosphotransferase | Protein N(pi)-phospho-L-histidine + 2-ammonio-2-deoxy-D-glucopyranose <=> D-Glucosamine 6-phosphate + a [protein]-L-histidine | cytoplasm | - | XNR_RS01520 and XNR_RS11840 | -
R08860 | L-fucose + Protein N(pi)-phospho-L-histidine <=> a [protein]-L-histidine + beta-L-fucose 1-phosphate(2-) | cytoplasm | - | XNR_RS01520 and XNR_RS11840 | -
R05199: protein-N(pi)-phosphohistidine:N-acetyl-D-glucosamine 6-phosphotransferase | Protein N(pi)-phospho-L-histidine + N-Acetyl-D-glucosamine <=> a [protein]-L-histidine + N-Acetyl-D-glucosamine 6-phosphate | cytoplasm | - | XNR_RS01520 and XNR_RS11840 | -
R02833: Chitosan N-acetylglucosaminohydrolase | H2O <=> chitosan + D-glucosaminide | cytoplasm | - | XNR_RS24045 or XNR_RS03105 | -
R01206: [1,4-(N-Acetyl-beta-D-glucosaminyl)]n glycanohydrolase | H2O <=> Chitin + N-Acetyl-D-glucosamine | cytoplasm | - | XNR_RS07230 or XNR_RS05815 or XNR_RS04150 or XNR_RS26850 or XNR_RS07225 or XNR_RS20260 | -
R00022: chitobiose N-acetylglucosaminohydrolase | H2O + N,N'-diacetylchitobiose <=> 2 N-Acetyl-D-glucosamine | cytoplasm | - | XNR_RS10365 or XNR_RS21250 | -
R02334: [1,4-(N-Acetyl-beta-D-glucosaminyl)]n glycanohydrolase | H2O <=> Chitin + N-acetyl-D-glucosaminide | cytoplasm | - | XNR_RS07230 or XNR_RS05815 or XNR_RS04150 or XNR_RS26850 or XNR_RS07225 or XNR_RS20260 | -